One subsystem of AGORA2 Cutibacterium acnes HL005PA2, a genome-scale metabolic model of Cutibacterium acnes HL005PA2, version 2.01: 10 reactions and 11 genes.

reaction | equation | compartment | EC | gene rule | PMID
2 dehydropantoate formaldehyde lyase 3 methyl 2 oxobutanoate forming | 2-Dehydropantoate <=> 3-methyl-2-oxobutanoate + formaldehyde | cytosol | - | HMPREF9595_RS00610 | -
acyl-carrier protein synthase | apoprotein + Coenzyme A => acyl carrier protein + proton + adenosine 3,5-bismonophosphate(4-) | cytosol | 2.7.8.7 | HMPREF9595_RS00840 or (WP_002516208.1 or HMPREF9595_RS10430) | -
2-dehydropantoate 2-reductase | 2-Dehydropantoate + proton + Nicotinamide adenine dinucleotide phosphate - reduced => Nicotinamide adenine dinucleotide phosphate + (R)-Pantoate | cytosol | 1.1.1.169 | 765097.3.594.peg | -
Pantothenate Kinase | ATP + (R)-Pantothenate => D-4-Phosphopantothenate + ADP + proton | cytosol | 2.7.1.33 | 765097.3.2230_7.peg | -
Phosphopantothenate-Cysteine Ligase | D-4-Phosphopantothenate + ATP + L-cysteine => N-((R)-4-Phosphopantothenoyl)-L-cysteine + AMP + proton + Diphosphate | cytosol | 6.3.2.-, 6.3.2.5 | HMPREF9595_RS09365 | -
Phosphopantothenoylcysteine Decarboxylase | N-((R)-4-Phosphopantothenoyl)-L-cysteine + proton => Carbon dioxide + Pantetheine 4-phosphate | cytosol | 4.1.1.36 | 765097.3.383.peg | -
Phosphopantetheine Adenylyltransferase (Ec 2.7.7.3) | ATP + proton + Pantetheine 4-phosphate => Dephospho-CoA + Diphosphate | cytosol | - | 765097.3.1770_15.peg or 765097.3.528_16.peg | -
Dephospho Coenzyme A Kinase | ATP + Dephospho-CoA => ADP + Coenzyme A + proton | cytosol | 2.7.1.24 | 765097.3.787_12.peg | -
ATP:Pantothenate 4-Phosphotransferase | ATP + pantetheine <=> ADP + proton + Pantetheine 4-phosphate | cytosol | 2.7.1.33 | 765097.3.2230_7.peg | -
(R)-4-Phosphopantothenate:L-Cysteine Ligase Ec:6.3.2.5 | D-4-Phosphopantothenate + CTP + L-cysteine => N-((R)-4-Phosphopantothenoyl)-L-cysteine + CMP + proton + Diphosphate | cytosol | 6.3.2.5 | 765097.3.383.peg | -

Subsystem: CoA synthesis